# Valine, leucine and isoleucine biosynthesis - Brevundimonas sp. SGAir0440
KEGG pathway brev00290
Organism: Brevundimonas sp. SGAir0440 (Prokaryotes > Bacteria > Alphaproteobacteria > Brevundimonas)
Projected from a reference pathway through KEGG orthologs, so not all of it need apply to this organism.
Class: Metabolism > Amino acid metabolism

## Valine/isoleucine biosynthesis, pyruvate => valine / 2-oxobutanoate => isoleucine (module M00019, complete in this genome)
Step 1: Pyruvate => (S)-2-Acetolactate. (S)-2-Acetolactate + CO2 <=> 2 Pyruvate (R00226, EC 2.2.1.6). Catalysed by acetolactate synthase I/II/III large subunit: E7T10_05785; acetolactate synthase II small subunit: E7T10_05790.
Step 2: (S)-2-Acetolactate <=> 3-Hydroxy-3-methyl-2-oxobutanoic acid (R05071, EC 1.1.1.86). Catalysed by ketol-acid reductoisomerase: ilvC (E7T10_05780), ilvC (E7T10_09985).
Step 3: 3-Hydroxy-3-methyl-2-oxobutanoic acid <=> (R)-2,3-Dihydroxy-3-methylbutanoate. (R)-2,3-Dihydroxy-3-methylbutanoate + NADP+ <=> 3-Hydroxy-3-methyl-2-oxobutanoic acid + NADPH + H+ (R04440, EC 1.1.1.86). Catalysed by ketol-acid reductoisomerase: ilvC.
- Alternative to steps 2-3: (S)-2-Acetolactate => (R)-2,3-Dihydroxy-3-methylbutanoate. (R)-2,3-Dihydroxy-3-methylbutanoate + NADP+ <=> (S)-2-Acetolactate + NADPH + H+ (R04439, EC 1.1.1.86). Catalysed by ketol-acid reductoisomerase: ilvC.
Step 4: (R)-2,3-Dihydroxy-3-methylbutanoate => 3-Methyl-2-oxobutanoic acid. (R)-2,3-Dihydroxy-3-methylbutanoate <=> 3-Methyl-2-oxobutanoic acid + H2O (R04441, EC 4.2.1.9). Catalysed by dihydroxy-acid dehydratase: E7T10_05775.
Step 5: 3-Methyl-2-oxobutanoic acid => L-Valine. L-Valine + 2-Oxoglutarate <=> 3-Methyl-2-oxobutanoic acid + L-Glutamate (R01214, EC 2.6.1.42). Catalysed by branched-chain amino acid aminotransferase: E7T10_05985.
Step 6: New starting compound: 2-Oxobutanoate => (S)-2-Aceto-2-hydroxybutanoate. Pyruvate + 2-Oxobutanoate <=> (S)-2-Aceto-2-hydroxybutanoate + CO2 (R08648, EC 2.2.1.6). Catalysed by acetolactate synthase I/II/III large subunit: E7T10_05785; acetolactate synthase II small subunit: E7T10_05790.
Step 7: (S)-2-Aceto-2-hydroxybutanoate <=> (R)-3-Hydroxy-3-methyl-2-oxopentanoate (R05069, EC 1.1.1.86). Catalysed by ketol-acid reductoisomerase: ilvC.
Step 8: (R)-3-Hydroxy-3-methyl-2-oxopentanoate <=> (R)-2,3-Dihydroxy-3-methylpentanoate. (R)-2,3-Dihydroxy-3-methylpentanoate + NADP+ <=> (R)-3-Hydroxy-3-methyl-2-oxopentanoate + NADPH + H+ (R05068, EC 1.1.1.86). Catalysed by ketol-acid reductoisomerase: ilvC.
Step 9: (R)-2,3-Dihydroxy-3-methylpentanoate => (S)-3-Methyl-2-oxopentanoic acid. (R)-2,3-Dihydroxy-3-methylpentanoate <=> (S)-3-Methyl-2-oxopentanoic acid + H2O (R05070, EC 4.2.1.9). Catalysed by dihydroxy-acid dehydratase: E7T10_05775.
Step 10: (S)-3-Methyl-2-oxopentanoic acid => L-Isoleucine. L-Isoleucine + 2-Oxoglutarate <=> (S)-3-Methyl-2-oxopentanoic acid + L-Glutamate (R02199, EC 2.6.1.42). Catalysed by branched-chain amino acid aminotransferase: E7T10_05985.

## Leucine biosynthesis, 2-oxoisovalerate => 2-oxoisocaproate (module M00432, complete in this genome)
Step 1: 3-Methyl-2-oxobutanoic acid + Acetyl-CoA => alpha-Isopropylmalate. alpha-Isopropylmalate + CoA <=> Acetyl-CoA + 3-Methyl-2-oxobutanoic acid + H2O (R01213, EC 2.3.3.13). Catalysed by 2-isopropylmalate synthase: E7T10_05795.
Step 2: alpha-Isopropylmalate <=> (2R,3S)-3-Isopropylmalate. alpha-Isopropylmalate <=> 2-Isopropylmaleate + H2O (R03968, EC 4.2.1.33). Catalysed by 3-isopropylmalate/(R)-2-methylmalate dehydratase large subunit: leuC (E7T10_05800); 3-isopropylmalate/(R)-2-methylmalate dehydratase small subunit: leuD (E7T10_05805). Then: (2R,3S)-3-Isopropylmalate <=> 2-Isopropylmaleate + H2O (R04001, EC 4.2.1.33). Catalysed by 3-isopropylmalate/(R)-2-methylmalate dehydratase large subunit: leuC; 3-isopropylmalate/(R)-2-methylmalate dehydratase small subunit: leuD.
Step 3: (2R,3S)-3-Isopropylmalate => 4-Methyl-2-oxopentanoate. (2R,3S)-3-Isopropylmalate + NAD+ <=> (2S)-2-Isopropyl-3-oxosuccinate + NADH + H+ (R04426, EC 1.1.1.85). Catalysed by 3-isopropylmalate dehydrogenase: leuB (E7T10_05810). Then: 4-Methyl-2-oxopentanoate + CO2 <=> (2S)-2-Isopropyl-3-oxosuccinate (R01652). Non-enzymatic.

## Isoleucine biosynthesis, pyruvate => 2-oxobutanoate (module M00535, partly present)
Step 1: Pyruvate => (R)-2-Methylmalate. Reaction R07399. No gene is listed for this step.
Step 2: (R)-2-Methylmalate => 2-Methylmaleate. (R)-2-Methylmalate <=> 2-Methylmaleate + H2O (R03896, EC 4.2.1.35). Catalysed by 3-isopropylmalate/(R)-2-methylmalate dehydratase large subunit: leuC; 3-isopropylmalate/(R)-2-methylmalate dehydratase small subunit: leuD.
Step 3: 2-Methylmaleate => D-erythro-3-Methylmalate. 2-Methylmaleate + H2O <=> D-erythro-3-Methylmalate (R03898, EC 4.2.1.35). Catalysed by 3-isopropylmalate/(R)-2-methylmalate dehydratase large subunit: leuC; 3-isopropylmalate/(R)-2-methylmalate dehydratase small subunit: leuD.
Step 4: D-erythro-3-Methylmalate => 2-Oxobutanoate. 2-Oxobutanoate + CO2 + NADH + H+ <=> D-erythro-3-Methylmalate + NAD+ (R00994, EC 1.1.1.85). Catalysed by 3-isopropylmalate dehydrogenase: leuB.

## Further reactions
- L-Threonine => 2-Oxobutanoate. L-Threonine <=> 2-Oxobutanoate + Ammonia (R00996, EC 4.3.1.19). Catalysed by threonine dehydratase: ilvA (E7T10_14050), E7T10_02060, E7T10_03915.
- L-Leucine <=> 4-Methyl-2-oxopentanoate. L-Leucine + 2-Oxoglutarate <=> 4-Methyl-2-oxopentanoate + L-Glutamate (R01090, EC 2.6.1.42). Catalysed by branched-chain amino acid aminotransferase: E7T10_05985.

## Modules complete in this genome
- Valine/isoleucine biosynthesis, pyruvate => valine / 2-oxobutanoate => isoleucine (M00019)
- Isoleucine biosynthesis, threonine => 2-oxobutanoate => isoleucine (M00570)
- Leucine biosynthesis, 2-oxoisovalerate => 2-oxoisocaproate (M00432)
